One subsystem of AGORA2 Streptococcus agalactiae LMG 14838, a genome-scale metabolic model of Streptococcus agalactiae LMG 14838, version 2.01: 12 reactions and 4 genes.

- ATP + 5-Phospho-alpha-D-ribose 1-diphosphate => Diphosphate + 1-(5-Phosphoribosyl)-ATP in the cytosol. ATP phosphoribosyltransferase (EC 2.4.2.17), no gene assigned. MetaNetX MNXR68424.
- H2O + 1-(5-Phosphoribosyl)-ATP => H+ + Diphosphate + 1-(5-Phosphoribosyl)-AMP in the cytosol. phosphoribosyl-ATP pyrophosphatase (EC 3.6.1.31), no gene assigned. MetaNetX MNXR4426.
- H2O + 1-(5-Phosphoribosyl)-AMP => 1-(5-Phosphoribosyl)-5-[(5-phosphoribosylamino)methylideneamino]imidazole-4-carboxamide in the cytosol. phosphoribosyl-AMP cyclohydrolase (EC 3.5.4.19), no gene assigned. MetaNetX MNXR4424.
- 1-(5-Phosphoribosyl)-5-[(5-phosphoribosylamino)methylideneamino]imidazole-4-carboxamide <=> 5-[(5-phospho-1-deoxyribulos-1-ylamino)methylideneamino]-1-(5-phosphoribosyl)imidazole-4-carboxamide in the cytosol. 1-(5-phosphoribosyl)-5-[(5-phosphoribosylamino)methylideneamino)imidazole-4-carboxamide isomerase (EC 5.3.1.16), no gene assigned. MetaNetX MNXR4439.
- L-glutamine + 5-[(5-phospho-1-deoxyribulos-1-ylamino)methylideneamino]-1-(5-phosphoribosyl)imidazole-4-carboxamide => 5-Amino-1-(5-Phospho-D-ribosyl)imidazole-4-carboxamide + D-erythro-1-(Imidazol-4-yl)glycerol 3-phosphate + L-glutamate + H+ in the cytosol. Imidazole-glycerol-3-phosphate synthase (EC 2.4.2.-), no gene assigned. MetaNetX MNXR31741.
- D-erythro-1-(Imidazol-4-yl)glycerol 3-phosphate => H2O + 3-(Imidazol-4-yl)-2-oxopropyl phosphate in the cytosol. imidazoleglycerol-phosphate dehydratase (EC 4.2.1.19), no gene assigned. MetaNetX MNXR3090.
- 2-Oxoglutarate + L-Histidinol phosphate <=> L-glutamate + 3-(Imidazol-4-yl)-2-oxopropyl phosphate in the cytosol. Histidinol-phosphate aminotransferase (EC 2.6.1.9), no gene assigned. MetaNetX MNXR31722.
- N-Formimidoyl-L-glutamate + H2O + H+ => Formamide + L-glutamate in the cytosol. formimidoylglutamase (EC 3.5.3.8), encoded by SAG0137_RS18195. MetaNetX MNXR33152.
- H2O + L-Histidinol phosphate => L-Histidinol + phosphate in the cytosol. histidinol-phosphatase (EC 3.1.3.15), no gene assigned. MetaNetX MNXR2969.
- H2O + L-Histidinol + 2 NAD+ => 3 H+ + L-histidine + 2 NADH in the cytosol. histidinol dehydrogenase (EC 1.1.1.23), no gene assigned. MetaNetX MNXR2968.
- H+ + L-histidine => CO2 + Histamine in the cytosol. Histidine Decarboxylase (EC 4.1.1.22, 4.1.1.28), encoded by WP_000019267.1 or SAG0137_RS19985. Rhea 20843; KEGG R01167; MetaNetX MNXR100581.
- H2O + N-Formyl-L-aspartate <=> L-aspartate + Formate in the cytosol. N-Formyl-L-aspartate amidohydrolase, encoded by SAG0137_RS15505.

Genes: SAG0137_RS18195, WP_000019267.1, SAG0137_RS19985, SAG0137_RS15505

Subsystem: Histidine metabolism